merged_model_2293 (alyamahmoud/coinfection_modeling): Pentose Phosphate Pathway
Organism: an organism or community that the file does not name
11 reactions and 18 genes.

1. glucose 6-phosphate dehydrogenase, EC 1.1.1.49
   D-Glucose 6-phosphate + Nicotinamide adenine dinucleotide phosphate <=> 6-phospho-D-glucono-1,5-lactone + H+ + Nicotinamide adenine dinucleotide phosphate - reduced  (c vch)
   Genes: VCA0896

2. 6-phosphogluconolactonase (EC 3.1.1.31)
   6-phospho-D-glucono-1,5-lactone + H2O => 6-Phospho-D-gluconate + H+  (c vch)
   Genes: VCA0897

3. 6-phosphogluconate dehydratase, EC 4.2.1.12
   6-Phospho-D-gluconate => 2-Dehydro-3-deoxy-D-gluconate 6-phosphate + H2O  (c vch)
   Genes: VC0288

4. 2-dehydro-3-deoxy-phosphogluconate aldolase, EC 4.1.2.14
   2-Dehydro-3-deoxy-D-gluconate 6-phosphate => Glyceraldehyde 3-phosphate + Pyruvate  (c vch)
   Genes: VC0285 or VC0793 or VC0550 or VC0793m or VC0551 or VC0792 or VC0549 or VC0794

5. transaldolase, EC 2.2.1.2
   Glyceraldehyde 3-phosphate + Sedoheptulose 7-phosphate <=> D-Erythrose 4-phosphate + D-Fructose 6-phosphate  (c vch)
   Genes: VCA0623

6. transketolase, EC 2.2.1.1
   D-Erythrose 4-phosphate + D-Xylulose 5-phosphate <=> D-Fructose 6-phosphate + Glyceraldehyde 3-phosphate  (c vch)
   Genes: VCA0624 or VC0473

7. transketolase, EC 2.2.1.1
   alpha-D-Ribose 5-phosphate + D-Xylulose 5-phosphate <=> Glyceraldehyde 3-phosphate + Sedoheptulose 7-phosphate  (c vch)
   Genes: VCA0624 or VC0473

8. phosphofructokinase (s7p), EC 2.7.1.11
   ATP + Sedoheptulose 7-phosphate => ADP + H+ + Sedoheptulose 1,7-bisphosphate  (c vch)
   Genes: VC2689

9. phosphogluconate dehydrogenase, EC 1.1.1.44
   6-Phospho-D-gluconate + Nicotinamide adenine dinucleotide phosphate => CO2 + Nicotinamide adenine dinucleotide phosphate - reduced + D-Ribulose 5-phosphate  (c vch)
   Genes: VCA0898

10. ribulose 5-phosphate 3-epimerase, EC 5.1.3.1
   D-Ribulose 5-phosphate <=> D-Xylulose 5-phosphate  (c vch)
   Genes: VC2625

11. ribose-5-phosphate isomerase, EC 5.3.1.6
   alpha-D-Ribose 5-phosphate <=> D-Ribulose 5-phosphate  (c vch)
   Genes: VC2480